Path2Models BMID000000141718: Taurine and hypotaurine metabolism
Organism: Rhizobium meliloti (strain 1021)
8 reactions and 20 genes.
The model assigns no subsystems; reactions are grouped by the KEGG pathway of their KEGG reaction, so a group may be only a fragment of its pathway. Arrows are two-way because the pipeline did not curate directions.

1. L-Alanine:NAD+ oxidoreductase (deaminating) (MNXR621_i), EC 1.4.1.1
   H2O + L-alanine zwitterion + NAD(+) <-> H(+) + NADH(2-) + NH4(+) + pyruvate  (intracellular)
   Genes: SMc01169 or SMa1495 or SMa2139 or MetaCyc_GJF6_1664_MONOMER

2. L-glutamate:NAD+ oxidoreductase (deaminating) (MNXR32818_i), EC 1.4.1.2, 1.4.1.3, 1.4.1.4
   H2O + NAD(+) + L-glutamate <-> H(+) + NADH(2-) + NH4(+) + 2-oxoglutarate  (intracellular)
   Genes: SMc04085 or SMa0228 or SMc01578 or SMc01814 or SMc04026 or SMc04028 or SMc04386

3. taurine:ferricytochrome-c oxidoreductase (deaminating) (MNXR14862_i), EC 1.4.2.-
   H2O + 2 ferricytochrome c + taurine <-> 2 H(+) + NH4(+) + sulfoacetaldehyde + 2 ferrocytochrome c  (intracellular)
   Genes: SM_b21529

4. isethionate:ferricytochrome-c oxidoreductase (MNXR17044_i), EC 1.1.2.-
   2 H(+) + sulfoacetaldehyde + 2 ferrocytochrome c <-> 2-hydroxyethane-1-sulfonate + 2 ferricytochrome c  (intracellular)
   Genes: SMa0404

5. acetyl-phosphate:sulfite S-acetyltransferase (acyl-phosphate hydrolysing, 2-oxoethyl-forming) (MNXR8091_i), EC 2.3.3.15
   acetyl phosphate(2-) + HSO(3)(-) <-> sulfoacetaldehyde + phosphate  (intracellular)
   Genes: SM_b21530 or MetaCyc_GJF6_4403_MONOMER

6. acetyl-CoA:phosphate acetyltransferase (MNXR4502_i), EC 2.3.1.8
   CoA + acetyl phosphate(2-) <-> acetyl-CoA(4-) + phosphate  (intracellular)
   Genes: SM_b21532 or MetaCyc_GJF6_4405_MONOMER

7. (5-L-glutamyl)-peptide:taurine 5-glutamyltransferase (MNXR59275_i), EC 2.3.2.2
   taurine + (5-L-Glutamyl)-peptide <-> a peptide + 5-Glutamyl-taurine  (intracellular)
   Genes: SM_b20585

8. ATP:acetate phosphotransferase (MNXR390_i), EC 2.7.2.1, 2.7.2.15
   acetyl phosphate(2-) + ADP <-> acetate + ATP  (intracellular)
   Genes: SM_b21184 or MetaCyc_GJF6_4285_MONOMER